GCA_001314995.1 (dienerlab/2026_strain_course): Exchange and demand reactions
Organism: an organism or community that the file does not name
185 reactions.

Boundary reactions, extracellular space, both ways: Phosphate; Mn2+; Zn2+; Choline; Putrescine; L-Histidine; L-Proline; Co2+; Maltose; L-Arabinose; Ni2+; Spermidine; fe3; H+; Uracil; Cytidine; Thymidine; XAN; Guanosine; L-Malate; Na+; L-Alanine; L-Glutamine; L-Aspartate; L-Glutamate; L-Tyrosine; L-Arginine; Inosine; Adenosine; NH3; N-Acetyl-D-glucosamine; Neu5Ac; Acetate; L-Asparagine; Ca2+; Cu2+; Fe2+; Formate; Fumarate; Galactose; GLUM; D-Glucose; Glycine; K+; L-Lactate; D-Mannose; L-Methionine; Molybdate; Ornithine; L-Rhamnose; Sulfate; Succinate; Xylose; L-Fucose; D-Lactate; ddca; Myristic acid; Palmitate; ocdca; octadecenoate; Mg; D-Fructose; D-Arabinose; CoA; CELB; Menaquinone 7; Stachyose; Oxalate; H2O; CO2; O2; Urea; Acetaldehyde; Ethanol; Formaldehyde; H2S; H2; indol; Nitrous oxide; Methanol; Pyruvate; Heme; L-Lysine; GSH; L-Serine; L-Tryptophan; Nitrite; Glycerol-3-phosphate; Cl-; Glycerol; D-Ribose; L-Leucine; D-Alanine; Nicotinamide; L-Threonine; LACT; Chorismate; Riboflavin; GLCN; Thiamin; Folate; Siroheme; PAN; TRHL; Glycocholate; Phenylalanine; Taurocholate; Melibiose; 1,2-Diacyl-sn-glycerol dioctadecanoyl.
Boundary reactions, extracellular space, leaves the system: BET; Glycolate; Arsenite; Cd2+; GABA; L-Inositol; Amylotriose; PPi; Puromycin; Xanthosine; Decanoate; tetradecenoate; hexadecenoate; Hexanoate; octanoate; Hg2+; Maltotetraose; L-Cysteine; Pb; Maltodextrin; N-Acetyl-D-chondrosamine; mql7; methymenaquinol 7; methylmenaquinone 7; Clavulanate; (2,1-beta-D-fructan); Deoxycholate; N-Acetyl-beta-D-glucosaminyl-1,3-N-acetyl-D-galactosaminyl-R; -[GalNAc(alpha1->O)]Ser-; N-Acetyl-beta-D-glucosaminyl-1,6-(N-acetyl-beta-D-glucosaminyl-1,3)- N-acetyl-D-galactosaminyl-R; Protein-Linked Serine Or Threonine Residue (O-Glycosylation Site)-e0; starch (n=27, 3xalpha1-6, 23xalpha1-4)-e0; Maltotridecaose-e0; Maltoundecaose-e0; Maltooctaose-e0; Maltohexaose-e0; starch (n=19, 3xalpha1-6, 15xalpha1-4)-e0; Cholate; 3alpha,12alpha-Dihydroxy-7-oxo-5beta-cholanate; Chenodiol; (3alpha,5beta)-3-hydroxy-7-oxocholan-24-oate; Cellulose-e0; Xylan-b-1-4-e0; Xylooligo-b-1-4-e0; 5-Methylthio-D-ribose; Propionate; (R)-1,2-Propanediol; 1,2-Propanediol; HCN; DMSO; Methyl sulfide; D-Glyceraldehyde; H2O2; NO; Propanal; (CH3)3NO; MTTL; Methane; CO; N2; hn; n-Butanol; Acetone; 1,3-Propanediol; Skatole; Butyrate; Sorbitol; Xylitol; D-Galacturonate; NAD; NADP; GTP; Taurochenodeoxycholate; Agmatine.
Boundary reactions, cytosol, leaves the system: p-Cresol; Biomass.